Cysteine and methionine metabolism in Latilactobacillus curvatus
Subsystem of Latilactobacillus_curvatus_ELA214061_testmultiplegenomes (TheMEMOLab/SalmonMicrobialGenomeAtlas_SMGA), a genome-scale metabolic model of Latilactobacillus curvatus. It holds 6 reactions and 6 genes.
The model file names no subsystems; reactions are grouped by the subsystem or pathway that their identifiers have in BiGG, VMH, KEGG or MetaCyc, so a group may be only a fragment of its pathway.

1. ATP L methionine S adenosyltransferase (R_rxn00126), EC 2.5.1.6
   ATP + H2O + L-Methionine => Phosphate + H+ + Diphosphate + S-Adenosyl-L-methionine  (cytosol)
   Genes: Latilactobacillus_curvatus_ELA214061__testmultiplegenomes.RAST.CDS.1744

2. S Adenosyl L homocysteine homocysteinylribohydrolase (R_rxn00143), EC 3.2.2.9
   H2O + S-Adenosyl-L-homocysteine <=> Adenine + S-Ribosyl-L-homocysteine  (cytosol)
   Genes: Latilactobacillus_curvatus_ELA214061__testmultiplegenomes.RAST.CDS.951

3. Methylthioadenosine methylthioribohydrolase (R_rxn01021), EC 3.2.2.16, 3.2.2.9
   H2O + 5-Methylthioadenosine <=> Adenine + 5-Methylthio-D-ribose  (cytosol)
   Genes: Latilactobacillus_curvatus_ELA214061__testmultiplegenomes.RAST.CDS.951 and Latilactobacillus_curvatus_ELA214061__testmultiplegenomes.RAST.CDS.951

4. 3 Sulfino L alanine 4 carboxy lyase (R_rxn00624), EC 4.1.1.12
   H+ + 3-Sulfino-L-alanine <=> L-Alanine + Sulfur dioxide  (cytosol)
   Genes: Latilactobacillus_curvatus_ELA214061__testmultiplegenomes.RAST.CDS.765

5. L Cysteine 2 oxoglutarate aminotransferase (R_rxn00647), EC 2.6.1.1, 2.6.1.3
   2-Oxoglutarate + L-Cysteine <=> L-Glutamate + Mercaptopyruvate  (cytosol)
   Genes: Latilactobacillus_curvatus_ELA214061__testmultiplegenomes.RAST.CDS.556

6. L methionine oxidized thioredoxin S oxidoreductase (R_rxn06077), EC 1.8.4.13, 1.8.4.14
   H2O + L-Methionine + Oxidized thioredoxin <=> Reduced thioredoxin + L-Methionine Sulfoxide  (cytosol)
   Genes: Latilactobacillus_curvatus_ELA214061__testmultiplegenomes.RAST.CDS.1200 or Latilactobacillus_curvatus_ELA214061__testmultiplegenomes.RAST.CDS.1161